# Histidine metabolism - Cellvibrio sp. KY-YJ-3
KEGG pathway cek00340
Organism: Cellvibrio sp. KY-YJ-3 (Prokaryotes > Bacteria > other Gammaproteobacteria > Cellvibrio)
Projected from a reference pathway through KEGG orthologs, so not all of it need apply to this organism.
Class: Metabolism > Amino acid metabolism

Histidine biosynthesis, PRPP => histidine (module M00026, complete in this genome):
(1) 5-Phospho-alpha-D-ribose 1-diphosphate <=> 1-(5-Phospho-D-ribosyl)-ATP. 1-(5-Phospho-D-ribosyl)-ATP + Diphosphate <=> ATP + 5-Phospho-alpha-D-ribose 1-diphosphate (R01071, EC 2.4.2.17). Catalysed by ATP phosphoribosyltransferase: D0B88_17610; ATP phosphoribosyltransferase regulatory subunit: D0B88_06990.
(2) 1-(5-Phospho-D-ribosyl)-ATP => Phosphoribosyl-AMP. 1-(5-Phospho-D-ribosyl)-ATP + H2O <=> Phosphoribosyl-AMP + Diphosphate (R04035, EC 3.6.1.31). Catalysed by phosphoribosyl-ATP pyrophosphohydrolase: D0B88_00685.
(3) Phosphoribosyl-AMP => 5-(5-Phospho-D-ribosylaminoformimino)-1-(5-phosphoribosyl)-imidazole-4-carboxamide. Phosphoribosyl-AMP + H2O <=> 5-(5-Phospho-D-ribosylaminoformimino)-1-(5-phosphoribosyl)-imidazole-4-carboxamide (R04037, EC 3.5.4.19). Catalysed by phosphoribosyl-AMP cyclohydrolase: D0B88_00680.
(4) 5-(5-Phospho-D-ribosylaminoformimino)-1-(5-phosphoribosyl)-imidazole-4-carboxamide <=> N-(5'-Phospho-D-1'-ribulosylformimino)-5-amino-1-(5''-phospho-D-ribosyl)-4-imidazolecarboxamide (R04640, EC 5.3.1.16). Catalysed by phosphoribosylformimino-5-aminoimidazole carboxamide ribotide isomerase: hisA (D0B88_04545).
(5) N-(5'-Phospho-D-1'-ribulosylformimino)-5-amino-1-(5''-phospho-D-ribosyl)-4-imidazolecarboxamide => D-erythro-1-(Imidazol-4-yl)glycerol 3-phosphate. N-(5'-Phospho-D-1'-ribulosylformimino)-5-amino-1-(5''-phospho-D-ribosyl)-4-imidazolecarboxamide + L-Glutamine <=> D-erythro-1-(Imidazol-4-yl)glycerol 3-phosphate + 1-(5'-Phosphoribosyl)-5-amino-4-imidazolecarboxamide + L-Glutamate (R04558, EC 4.3.2.10). Catalysed by imidazole glycerol-phosphate synthase subunit HisF: hisF (D0B88_04550); imidazole glycerol-phosphate synthase subunit HisH: hisH (D0B88_04540).
(6) D-erythro-1-(Imidazol-4-yl)glycerol 3-phosphate => 3-(Imidazol-4-yl)-2-oxopropyl phosphate. D-erythro-1-(Imidazol-4-yl)glycerol 3-phosphate <=> 3-(Imidazol-4-yl)-2-oxopropyl phosphate + H2O (R03457, EC 4.2.1.19). Catalysed by imidazoleglycerol-phosphate dehydratase: hisB (D0B88_04535).
(7) 3-(Imidazol-4-yl)-2-oxopropyl phosphate <=> L-Histidinol phosphate. L-Histidinol phosphate + 2-Oxoglutarate <=> 3-(Imidazol-4-yl)-2-oxopropyl phosphate + L-Glutamate (R03243, EC 2.6.1.9). Catalysed by histidinol-phosphate aminotransferase: D0B88_08875.
(8) L-Histidinol phosphate => L-Histidinol. Reaction R03013. No gene is listed for this step.
(9) L-Histidinol => L-Histidinal. L-Histidinol + NAD+ <=> L-Histidinal + NADH + H+ (R03012, EC 1.1.1.23). Catalysed by histidinol dehydrogenase: hisD (D0B88_17605).
(10) L-Histidinal => L-Histidine. L-Histidinal + H2O + NAD+ <=> L-Histidine + NADH + H+ (R01163, EC 1.1.1.23). Catalysed by histidinol dehydrogenase: hisD.

Modules complete in this genome:
* Histidine biosynthesis, PRPP => histidine (M00026)
